# Nitrotoluene degradation - Caldicellulosiruptor acetigenus I77R1B
KEGG pathway cki00633
Organism: Caldicellulosiruptor acetigenus I77R1B (Prokaryotes > Bacteria > other Bacillota > Caldicellulosiruptor)
Projected from a reference pathway through KEGG orthologs, so not all of it need apply to this organism.
Class: Metabolism > Xenobiotics biodegradation and metabolism

Reactions:
2,4-Diamino-6-nitrotoluene <=> 2,4-Diamino-6-hydroxylaminotoluene (R08034, EC 1.2.7.1, 1.2.7.4). Catalysed by pyruvate ferredoxin oxidoreductase alpha subunit: Calkr_0644, Calkr_1722; pyruvate ferredoxin oxidoreductase beta subunit: Calkr_0645; pyruvate ferredoxin oxidoreductase delta subunit: Calkr_0643; pyruvate ferredoxin oxidoreductase gamma subunit: Calkr_0642, Calkr_1723; anaerobic carbon-monoxide dehydrogenase iron sulfur subunit: Calkr_0176, Calkr_2404, Calkr_1891; anaerobic carbon-monoxide dehydrogenase catalytic subunit: Calkr_0175.
